One subsystem of Lreu_MM4_1A (Lactobacillus_reuteri_MM41A_GEM), a genome-scale metabolic model of Limosilactobacillus reuteri: 3 reactions and 1 gene.
The model file names no subsystems; reactions are grouped by the subsystem or pathway that their identifiers have in BiGG, VMH, KEGG or MetaCyc, so a group may be only a fragment of its pathway.

- (R,R)-2,3-Butanediol + NAD+ <=> R Acetoin + H+ + NADH in the cytosol. (R,R)-butanediol dehydrogenase (EC 1.1.1.4), encoded by HMPREF0536_RS07425.
- R Acetoin + NAD+ <=> Diacetyl + H+ + NADH in the cytosol. Acetoin dehydrogenase (EC 1.1.1.303), encoded by HMPREF0536_RS07425.
- CO2 + H2O <=> H+ + Bicarbonate in the cytosol. HCO3 equilibration reaction (EC 4.2.1.1), no gene assigned.

Subsystem: Butanoate metabolism